SRR22360836_bin.7 (ParkinsonLab/Chicken_microbiome): 3,5-dichlorocatechol degradation
Organism: an organism or community that the file does not name
3 reactions and 1 gene.

- H+ + NADH + Maleylacetate → NAD + 3-Oxoadipate in the cytosol. 3-oxoadipate:NAD+ oxidoreductase (EC 1.3.1.32), encoded by k141_30566_2857_1433.
- H+ + NADPH + Maleylacetate → NADP + 3-Oxoadipate in the cytosol. 3-oxoadipate:NADP+ oxidoreductase (EC 1.3.1.32), encoded by k141_30566_2857_1433.
- H+ + NADH + 5-Methylmaleylacetate → NAD + 2-Methyl-3-oxoadipate in the cytosol. maleylacetate reductase (EC 1.3.1.32), encoded by k141_30566_2857_1433.